Cardiolipin Biosynthesis CL(22:5(4Z,7Z,10Z,13Z,16Z)/20:2(11Z,14Z)/22:5(4Z,7Z,10Z,13Z,16Z)/22:5(7Z,10Z,13Z,16Z,19Z)) (SMP0247519)

Organism: Homo sapiens
Category: Metabolite Pathway / Metabolic

Description
Cardiolipin (CL) is an important component of the inner mitochondrial membrane where it constitutes about 20% of the total lipid composition. It is essential for the optimal function of numerous enzymes that are involved in mitochondrial energy metabolism (Wikipedia). Cardiolipin biosynthesis occurs mainly in the mitochondria, but there also exists an alternative synthesis route for CDP-diacylglycerol that takes place in the endoplasmic reticulum. This second route may supplement this pathway. All membrane-localized enzymes are coloured dark green in the image. First, dihydroxyacetone phosphate (or glycerone phosphate) from glycolysis is used by the cytosolic enzyme glycerol-3-phosphate dehydrogenase [NAD(+)] to synthesize sn-glycerol 3-phosphate. Second, the mitochondrial outer membrane enzyme glycerol-3-phosphate acyltransferase esterifies an acyl-group to the sn-1 position of sn-glycerol 3-phosphate to form 1-acyl-sn-glycerol 3-phosphate (lysophosphatidic acid or LPA). Third, the enzyme 1-acyl-sn-glycerol-3-phosphate acyltransferase converts LPA into phosphatidic acid (PA or 1,2-diacyl-sn-glycerol 3-phosphate) by esterifying an acyl-group to the sn-2 position of the glycerol backbone. PA is then transferred to the inner mitochondrial membrane to continue cardiolipin synthesis. Fourth, magnesium-dependent phosphatidate cytidylyltransferase catalyzes the conversion of PA into CDP-diacylglycerol. Fifth, CDP-diacylglycerol--glycerol-3-phosphate 3-phosphatidyltransferase synthesizes phosphatidylglycerophosphate (PGP). Sixth, phosphatidylglycerophosphatase and protein-tyrosine phosphatase dephosphorylates PGP to form phosphatidylglycerol (PG). Last, cardiolipin synthase catalyzes the synthesis of cardiolipin by transferring a phosphatidyl group from a second CDP-diacylglycerol to PG. It requires a divalent metal cation cofactor.

Proteins
Glycerol-3-phosphate dehydrogenase [NAD(+)], cytoplasmic (GPD1, P21695); 1-Acyl-sn-glycerol-3-phosphate acyltransferase epsilon (AGPAT5, Q9NUQ2); Phosphatidate cytidylyltransferase 2 (CDS2, O95674); CDP-diacylglycerol--glycerol-3-phosphate 3-phosphatidyltransferase, mitochondrial (PGS1, Q32NB8); Phosphatidylglycerophosphatase and protein-tyrosine phosphatase 1 (PTPMT1, Q8WUK0); Cardiolipin synthase (CRLS1, Q9UJA2); Glycerol-3-phosphate acyltransferase

Genes in the diagram
GPAM

Metabolites
CDP-DG(22:5(4Z,7Z,10Z,13Z,16Z)/22:5(7Z,10Z,13Z,16Z,19Z)); Coenzyme A; Cytidine monophosphate; Cytidine triphosphate; Dihydroxyacetone phosphate; Eicosadienoyl-CoA; Glycerol 3-phosphate; Hydrogen Ion; LysoPA(22:5(4Z,7Z,10Z,13Z,16Z)/0:0); NAD; NADH; Osbondoyl-CoA; PA(22:5(4Z,7Z,10Z,13Z,16Z)/20:2(11Z,14Z)); PG(16:0/16:0); Phosphate; Pyrophosphate; Water

Reactions among these elements
1. Dihydroxyacetone phosphate + NADH => Glycerol 3-phosphate + NAD; catalysed by Glycerol-3-phosphate dehydrogenase [NAD(+)], cytoplasmic (GPD1)
2. Osbondoyl-CoA + Glycerol 3-phosphate => Coenzyme A + LysoPA(22:5(4Z,7Z,10Z,13Z,16Z)/0:0); catalysed by Glycerol-3-phosphate acyltransferase (GPAM)

References
PMID 16678169, PMID 21173190, PMID 22409430, PMID 18238778, PMID 16460752, PMID 24549054, PMID 7772607, PMID 14702039, PMID 17974005